One subsystem of Path2Models BMID000000140965, a genome-scale metabolic model of Verrucosispora maris (strain AB-18-032): 13 reactions and 21 genes.
The model assigns no subsystems; reactions are grouped by the KEGG pathway of their KEGG reaction, so a group may be only a fragment of its pathway. Arrows are two-way because the pipeline did not curate directions.

1. R07765, EC 1.3.1.93
   H(+) + NADH(2-) + (2E)-Octadecenoyl-[acp] ⇌ Octadecanoyl-[acyl-carrier protein] + NAD(+)  (intracellular)
   Genes: VAB18032_25645

2. Acyl-[acyl-carrier-protein],hydrogen-donor:oxygen oxidoreductase, EC 1.14.19.2
   Oleoyl-[acyl-carrier protein] + 2 H2O + an oxidized electron acceptor ⇌ Octadecanoyl-[acyl-carrier protein] + AH2 + dioxygen  (intracellular)
   Genes: VAB18032_08495

3. steroyl-CoA,hydrogen-donor:oxygen oxidoreductase, EC 1.14.19.1
   2 H(+) + 2 ferrocytochrome b5 + stearoyl-CoA(4-) + dioxygen ⇌ 2 ferricytochrome b5 + 2 H2O + oleoyl-CoA(4-)  (intracellular)
   Genes: VAB18032_08495 or MetaCyc_GI1P_802_MONOMER or MetaCyc_GI1P_2536_MONOMER or MetaCyc_GI1P_3061_MONOMER

4. Oleoyl-CoA hydrolase, EC 3.1.2.-, 3.1.2.2, 3.1.2.20
   H2O + oleoyl-CoA(4-) ⇌ H(+) + CoA + oleate  (intracellular)
   Genes: VAB18032_26325

5. R07764, EC 4.2.1.134
   H2O + (2E)-Octadecenoyl-[acp] ⇌ 3-Hydroxyoctadecanoyl-[acp]  (intracellular)
   Genes: VAB18032_07145 or VAB18032_07150

6. R07763, EC 1.1.1.100
   H(+) + 3-Oxostearoyl-[acp] + NADPH ⇌ 3-Hydroxyoctadecanoyl-[acp] + NADP(+)  (intracellular)
   Genes: VAB18032_01485 or VAB18032_05310 or VAB18032_07140 or VAB18032_08160 or VAB18032_13785 or VAB18032_25650 or VAB18032_25855 or VAB18032_29801

7. R07759, EC 1.1.1.-, 1.1.1.211, 1.1.1.330
   H(+) + 3-oxooctadecanoyl-CoA(4-) + NADPH ⇌ 3-hydroxyoctadecanoyl-CoA(4-) + NADP(+)  (intracellular)
   Genes: VAB18032_01485 or VAB18032_05310 or VAB18032_07140 or VAB18032_08160 or VAB18032_13785 or VAB18032_25650 or VAB18032_25855 or VAB18032_29801

8. R07760, EC 4.2.1.-, 4.2.1.134, 4.2.1.17, 4.2.1.74
   H2O + trans-2-octadecenoyl-CoA(4-) ⇌ 3-hydroxyoctadecanoyl-CoA(4-)  (intracellular)

9. R07762, EC 2.3.1.179, 2.3.1.199, 2.3.1.41
   CO(2) + 3-Oxostearoyl-[acp] + holo-[acyl-carrier protein] ⇌ carboxyacetyl-[acyl-carrier protein] + palmitoyl-[acyl-carrier protein]  (intracellular)
   Genes: VAB18032_07160 or VAB18032_27796

10. R07950, EC 1.3.3.6
   FAD + (6Z,9Z,12Z,15Z,18Z)-Tetracosapentaenoyl-CoA ⇌ FADH2 + (2E,6Z,9Z,12Z,15Z,18Z)-Tetracosahexa-2,6,9,12,15,18-enoyl-CoA  (intracellular)
   Genes: VAB18032_15120

11. Stearoyl-CoA hydrolase, EC 3.1.2.2, 3.1.2.20
   H2O + stearoyl-CoA(4-) ⇌ H(+) + CoA + stearate  (intracellular)
   Genes: VAB18032_26325

12. Palmitoyl-CoA hydrolase, EC 3.1.2.2, 3.1.2.22
   H2O + palmitoyl-CoA ⇌ H(+) + palmitate + CoA  (intracellular)
   Genes: VAB18032_26325 or VAB18032_26651 or VAB18032_27121

13. R07934, EC 1.3.3.6
   FAD + (6Z,9Z,12Z,15Z,18Z,21Z)-Tetracosahexaenoyl-CoA ⇌ FADH2 + (2E,6Z,9Z,12Z,15Z,18Z,21Z)-Tetracosahepta-2,6,9,12,15,18,21-enoyl- CoA  (intracellular)
   Genes: VAB18032_15120

Genes: VAB18032_25645, VAB18032_07145, VAB18032_07150, VAB18032_07160, VAB18032_27796, VAB18032_01485, VAB18032_05310, VAB18032_07140, VAB18032_08160, VAB18032_13785, VAB18032_25650, VAB18032_25855, VAB18032_29801, VAB18032_15120, VAB18032_26325, VAB18032_26651, VAB18032_27121, VAB18032_08495, MetaCyc_GI1P_802_MONOMER, MetaCyc_GI1P_2536_MONOMER, MetaCyc_GI1P_3061_MONOMER

Subsystem: Biosynthesis of unsaturated fatty acids